5-methylbenzimidazolyl adenosylcobamide biosynthesis from adenosylcobinamide-GDP in an organism or community that the file does not name
Subsystem of output_orthofinder_from_ec042 (PaulineGHG/aucomana), a genome-scale metabolic model of an organism or community that the file does not name. It holds 3 reactions and 3 genes.

- β-nicotinate D-ribonucleotide + 5-methylbenzimidazole → 5-methylbenzimidazole ribotide phosphate + nicotinate + H+ in the cytosol. Nicotinate-nucleotide--dimethylbenzimidazole phosphoribosyltransferase, encoded by UTI89_C2229.
- adenosylcobinamide-GDP + 5-methylbenzimidazole ribotide phosphate → Coα-[α-(5-methylbenzimidazolyl)]-Coβ-adenosylcobamide 5'-phosphate + GMP + H+ in the cytosol. cobalamin synthase, encoded by UTI89_C2230.
- Coα-[α-(5-methylbenzimidazolyl)]-Coβ-adenosylcobamide 5'-phosphate + H2O → Coα-[α-(5-methylbenzimidazolyl)]-Coβ-adenosylcobamide + phosphate in the cytosol. alpha-ribazole phosphatase, encoded by UTI89_C0641.

Genes: UTI89_C2229, UTI89_C2230, UTI89_C0641